blankName (saracardoso/Metabolic_Models): Phenylalanine metabolism
Organism: Homo sapiens
6 reactions and 3 genes.

- AKG + phenylalanine <=> glutamate + phenylpyruvate in the mitochondria. Phenylalanine Transaminase, Mitochondrial (EC 2.6.1.58), encoded by GOT2 or TAT.
- NAD+ + Phenyllactate => H+ + NADH + phenylpyruvate in the cytosol. Formation of Phenyl-Lactate (EC 1.1.1.28), no gene assigned. Closed in the default model.
- H+ + NADPH + O2 + 3-(3-Hydroxy-Phenyl)Propionate => H2O + NADP+ + 3-(3-Hydroxy-Phenyl)Propionate Hydroxy Derivative in the cytosol. Hydroxylation of 3- (3-Hydroxyphenyl)Propionate (EC 3.1.1.4), no gene assigned. PMID 11375750.
- UDP-glucuronate + 3-(3-Hydroxy-Phenyl)Propionate Hydroxy Derivative => H+ + UDP + 3-(3-Hydroxy-Phenyl)Propionate Hydroxy Derivative Glucuronide in the cytosol. Glucuronidation of 3- (3-Hydroxyphenyl)Propionate Hydroxy Derivative, no gene assigned. PMID 11375750.
- ATP + CoA + phenylacetate => AMP + PPi + phenylacetyl-CoA in the mitochondria. Phenylacetate Coenzyme A Ligase, Mitochondrial, no gene assigned. Closed in the default model.
- glycine + phenylacetyl-CoA => CoA + H+ + phenylacetylglycine in the mitochondria. Glycine-N-Acetyltransferase, encoded by GLYAT. PMID 18854818, 21591676. Closed in the default model.

Genes: GOT2, TAT, GLYAT